A KEGG organism pathway
Organism: Cobetia amphilecti (Prokaryotes > Bacteria > other Gammaproteobacteria > Cobetia)
Derived from the reference map by orthology, which does not show that the pathway is active here.

Reaction sequence 1
1. Sulfate => Adenylyl sulfate. ATP + Sulfate <=> Diphosphate + Adenylyl sulfate (R00529, EC 2.7.7.4). Catalysed by bifunctional enzyme CysN/CysC: cysN (LCW13_10720); sulfate adenylyltransferase subunit 1: cysN (LCW13_05325); sulfate adenylyltransferase subunit 2: cysD (LCW13_05320), cysD (LCW13_10725).
2. Adenylyl sulfate => 3'-Phosphoadenylyl sulfate. ATP + Adenylyl sulfate <=> ADP + 3'-Phosphoadenylyl sulfate (R00509, EC 2.7.1.25). Catalysed by bifunctional enzyme CysN/CysC: cysN.
3. 3'-Phosphoadenylyl sulfate => Sulfite. Thioredoxin + 3'-Phosphoadenylyl sulfate <=> Thioredoxin disulfide + Sulfite + Adenosine 3',5'-bisphosphate (R02021, EC 1.8.4.8). Catalysed by phosphoadenosine phosphosulfate reductase: LCW13_02905.
4. Sulfite => Hydrogen sulfide. Hydrogen sulfide + 3 NADP+ + 3 H2O <=> Sulfite + 3 NADPH + 3 H+ (R00858, EC 1.8.1.2). Catalysed by sulfite reductase (NADPH) hemoprotein beta-component: LCW13_09120.

Further reactions
Hydrogen sulfide => L-Cysteine. O-Acetyl-L-serine + Hydrogen sulfide <=> L-Cysteine + Acetate (R00897, EC 2.5.1.47). Catalysed by cysteine synthase: cysK (LCW13_02795), LCW13_14045.

This pathway is Sulfur cycle - Cobetia amphilecti.
KEGG pathway camh01320
Class: Pathway map

Modules complete in this genome
Cysteine biosynthesis, serine => cysteine (M00021)
Dimethylsulfoniopropionate (DMSP) degradation, cleavage pathway, DMSP => acetyl-CoA (M00991)
